AGORA2 Streptococcus agalactiae GB00111: Urea cycle
Organism: Streptococcus agalactiae GB00111
5 reactions and 5 genes.

1. L-Glutamate 5-Semialdehyde Dehydratase (Spontaneous)
   L-Glutamate 5-semialdehyde => 1-Pyrroline-5-carboxylate + H2O + H+  (cytosol)
   Rhea 28237; KEGG R03314; MetaNetX MNXR99897

2. Glycine Amidinotransferase, Cytosolic, EC 2.1.4.1
   L-arginine + Glycine <=> guanidinoacetic acid + Ornithine  (cytosol)
   Genes: SAG0311_RS116745 or fsa or SAG0311_RS111900
   MetaNetX MNXR100312

3. ornithine carbamoyltransferase, EC 2.1.3.3
   Carbamoyl phosphate + Ornithine <=> L-citrulline + H+ + phosphate  (cytosol)
   Genes: 1154902.3.418_21.peg or 1154902.3.459_21.peg
   MetaNetX MNXR51003

4. Ornithine Decarboxylase, EC 4.1.1.17
   H+ + Ornithine => CO2 + Putrescine  (cytosol)
   Rhea 22967; KEGG R00670; MetaNetX MNXR102209

5. Spermidine Synthase, EC 2.5.1.16
   S-Adenosylmethioninamine + Putrescine => 5-Methylthioadenosine + H+ + Spermidine  (cytosol)
   KEGG R01920; MetaNetX MNXR95860

Genes: SAG0311_RS116745, fsa, SAG0311_RS111900, 1154902.3.418_21.peg, 1154902.3.459_21.peg